AGORA2 Enterococcus faecium 9731352 4: Terpenoid backbone biosynthesis
Organism: Enterococcus faecium 9731352 4
12 reactions and 5 genes.

1. 1-deoxy-D-xylulose 5-phosphate synthase (DXPS), EC 4.1.3.37
   Glyceraldehyde 3-phosphate + H+ + Pyruvate => CO2 + 1-deoxy-D-xylulose 5-phosphate  (cytosol)
   Genes: 1157432.3.1098.peg

2. 1-deoxy-D-xylulose reductoisomerase (DXPRIi), EC 1.1.1.267
   1-deoxy-D-xylulose 5-phosphate + H+ + NADPH => 2-C-methyl-D-erythritol 4-phosphate + NADP+  (cytosol)

3. 2-C-methyl-D-erythritol 4-phosphate cytidylyltransferase (MEPCT), EC 2.7.7.60
   2-C-methyl-D-erythritol 4-phosphate + CTP + H+ => 4-(cytidine 5-diphospho)-2-C-methyl-D-erythritol + Diphosphate  (cytosol)
   Genes: SGE_RS06565

4. 4-(cytidine 5-diphospho)-2-C-methyl-D-erythritol kinase (CDPMEK), EC 2.7.1.148
   4-(cytidine 5-diphospho)-2-C-methyl-D-erythritol + ATP => 2-phospho-4-(cytidine 5-diphospho)-2-C-methyl-D-erythritol + ADP + H+  (cytosol)
   Genes: SGE_RS15565

5. 2-C-methyl-D-erythritol 2,4-cyclodiphosphate synthase (MECDPS), EC 4.6.1.12
   2-phospho-4-(cytidine 5-diphospho)-2-C-methyl-D-erythritol => 2-C-methyl-D-erythritol 2,4-cyclodiphosphate + CMP  (cytosol)

6. 2C-methyl-D-erythritol 2,4 cyclodiphosphate dehydratase (MECDPDH2), EC 1.17.7.1
   2-C-methyl-D-erythritol 2,4-cyclodiphosphate + NADH => 1-hydroxy-2-methyl-2-(E)-butenyl 4-diphosphate + H2O + NAD+  (cytosol)

7. 1-hydroxy-2-methyl-2-(E)-butenyl 4-diphosphate reductase (dmpp) (DMPPS), EC 1.17.1.2
   1-hydroxy-2-methyl-2-(E)-butenyl 4-diphosphate + H+ + NADH => Dimethylallyl diphosphate + H2O + NAD+  (cytosol)

8. geranylgeranyltranstransferase (GGTT), EC 2.5.1.81
   2-trans,6-trans,10-trans-geranylgeranyl diphosphate(3-) + Isopentenyl diphosphate => all-trans-Pentaprenyl diphosphate + Diphosphate  (cytosol)
   Genes: SGE_RS15985 or SGE_RS15990

9. trans-pentaprenyltranstransferase (PPTT), EC 2.5.1.90
   Isopentenyl diphosphate + all-trans-Pentaprenyl diphosphate => all-trans-Hexaprenyl diphosphate + Diphosphate  (cytosol)
   Genes: SGE_RS15985 or SGE_RS15990

10. trans-hexaprenyltranstransferase (HEXTT), EC 2.5.1.30
   all-trans-Hexaprenyl diphosphate + Isopentenyl diphosphate => all-trans-Heptaprenyl diphosphate + Diphosphate  (cytosol)
   Genes: SGE_RS15985 and SGE_RS15990

11. all-trans-Heptaprenyltransferase (HETT), EC 2.5.1.90
   all-trans-Heptaprenyl diphosphate + Isopentenyl diphosphate => all-trans-Octaprenyl diphosphate + Diphosphate  (cytosol)

12. prenyl transferase (PREN), EC 2.5.1.30
   Farnesyl diphosphate + 4 Isopentenyl diphosphate => all-trans-Heptaprenyl diphosphate + 4 Diphosphate  (cytosol)